Path2Models BMID000000141960: Arginine and proline metabolism
Organism: Xanthomonas campestris pv. campestris (strain ATCC 33913 / NCPPB 528 / LMG 568)
53 reactions and 66 genes.
The model assigns no subsystems; reactions are grouped by the KEGG pathway of their KEGG reaction, so a group may be only a fragment of its pathway. Arrows are two-way because the pipeline did not curate directions.

- L-argininium(1+) + fumarate(2-) <=> (N(omega)-L-arginino)succinate(1-) in the intracellular. 2-(Nomega-L-arginino)succinate arginine-lyase (fumarate-forming) (EC 4.3.2.1), encoded by XCC2242 or MetaCyc_GIXZ_2240_MONOMER.
- H(+) + diphosphate(3-) + AMP + (N(omega)-L-arginino)succinate(1-) <=> L-citrulline zwitterion + ATP + L-aspartate(1-) in the intracellular. L-Citrulline:L-aspartate ligase (AMP-forming) (EC 6.3.4.5), encoded by XCC2247 or MetaCyc_GIXZ_2245_MONOMER.
- H2O + N-acetyl-L-citrullinate <=> L-citrulline zwitterion + acetate in the intracellular. N-acetyl-L-citrulline amidohydrolase (EC 3.5.1.16, 3.5.1.-), encoded by XCC2246 or MetaCyc_GIXZ_2244_MONOMER.
- H2O + N(2)-acetyl-L-ornithine zwitterion <=> L-ornithinium(1+) + acetate in the intracellular. N2-Acetyl-L-ornithine amidohydrolase (EC 3.5.1.14, 3.5.1.16), encoded by XCC2246 or MetaCyc_GIXZ_2244_MONOMER.
- H2O + L-argininium(1+) <=> L-ornithinium(1+) + urea in the intracellular. L-Arginine amidinohydrolase (EC 3.5.3.1), encoded by XCC3926 or MetaCyc_GIXZ_3924_MONOMER.
- L-ornithinium(1+) + N-acetyl-L-glutamate(2-) <=> N(2)-acetyl-L-ornithine zwitterion + L-glutamate in the intracellular. N2-Acetyl-L-ornithine:L-glutamate N-acetyltransferase (EC 2.3.1.35), encoded by XCC2246.
- 2-oxoglutarate + N(2)-acetyl-L-ornithine zwitterion <=> 2-acetamido-5-oxopentanoate + L-glutamate in the intracellular. N2-Acetyl-L-ornithine:2-oxoglutarate aminotransferase (EC 2.6.1.11), encoded by XCC3282 or MetaCyc_GIXZ_3280_MONOMER.
- H(+) + N-acetyl-L-gamma-glutamyl phosphate(3-) + NADPH <=> 2-acetamido-5-oxopentanoate + NADP(+) + phosphate in the intracellular. N-acetyl-L-glutamate-5-semialdehyde:NADP+ 5-oxidoreductase (phosphrylating) (EC 1.2.1.38), encoded by XCC2243 or MetaCyc_GIXZ_2241_MONOMER.
- 2 H2O + (S)-1-pyrroline-5-carboxylate + NADP(+) <=> H(+) + NADPH + L-glutamate in the intracellular. (S)-1-pyrroline-5-carboxylate:NADP+ oxidoreductase (EC 1.5.1.12), encoded by XCC3835 or MetaCyc_GIXZ_3833_MONOMER.
- H2O + NAD(+) + L-glutamate <=> H(+) + NADH(2-) + NH4(+) + 2-oxoglutarate in the intracellular. L-glutamate:NAD+ oxidoreductase (deaminating) (EC 1.4.1.2, 1.4.1.3, 1.4.1.4), encoded by XCC2365 or XCC0031 or XCC0032.
- CO(2) + succinate(2-) + trans-4-hydroxy-L-proline zwitterion <=> L-proline + 2-oxoglutarate + dioxygen in the intracellular. L-Proline,2-oxoglutarate:oxygen oxidoreductase (4-hydroxylating) (EC 1.14.11.-, 1.14.11.2, 1.14.11.29), encoded by XCC3429.
- H2O + NADP(+) + L-glutamate <=> H(+) + NH4(+) + 2-oxoglutarate + NADPH in the intracellular. L-Glutamate:NADP+ oxidoreductase (deaminating) (EC 1.4.1.13, 1.4.1.2, 1.4.1.3, 1.4.1.4), encoded by XCC0031 or XCC0032 or XCC2365 or MetaCyc_GIXZ_31_MONOMER or MetaCyc_GIXZ_32_MONOMER.
- N(2)-succinyl-L-ornithinate(1-) + 2-oxoglutarate <=> N-succinyl-L-glutamic 5-semialdehyde(2-) + L-glutamate in the intracellular. N2-succinyl-L-ornithine:2-oxoglutarate 5-aminotransferase (EC 2.6.1.81), encoded by MetaCyc_GIXZ_3280_MONOMER.
- H(+) + L-glutamine zwitterion + ADP + phosphate <=> NH4(+) + ATP + L-glutamate in the intracellular. L-Glutamate:ammonia ligase (ADP-forming) (EC 6.3.1.2), encoded by XCC0185 or XCC2346 or XCC2348 or MetaCyc_GIXZ_185_MONOMER or MetaCyc_GIXZ_2344_MONOMER or MetaCyc_GIXZ_2346_MONOMER or MetaCyc_GIXZ_3597_MONOMER.
- 2 H2O + (S)-1-pyrroline-5-carboxylate + NAD(+) <=> H(+) + NADH(2-) + L-glutamate in the intracellular. (S)-1-pyrroline-5-carboxylate:NAD+ oxidoreductase (EC 1.5.1.-, 1.5.1.12), encoded by XCC3835.
- H2O + L-glutamic 5-semialdehyde zwitterion + NAD(+) <=> 2 H(+) + NADH(2-) + L-glutamate in the intracellular. L-Glutamate 5-semialdehyde:NAD+ oxidoreductase (EC 1.5.1.12), encoded by XCC3835.
- ATP + L-glutamate <=> L-gamma-glutamyl phosphate(2-) + ADP in the intracellular. ATP:L-glutamate 5-phosphotransferase (EC 2.7.2.11), encoded by XCC2239 or MetaCyc_GIXZ_2237_MONOMER.
- H(+) + L-gamma-glutamyl phosphate(2-) + NADPH <=> L-glutamic 5-semialdehyde zwitterion + NADP(+) + phosphate in the intracellular. L-glutamate-5-semialdehyde:NADP+ 5-oxidoreductase (phosphorylating) (EC 1.2.1.41), encoded by XCC2238 or MetaCyc_GIXZ_2236_MONOMER.
- H(+) + H2O + (S)-1-pyrroline-5-carboxylate <=> L-glutamic 5-semialdehyde zwitterion in the intracellular. R03314, no gene assigned.
- 2 H(+) + (S)-1-pyrroline-5-carboxylate + NADPH <=> L-proline + NADP(+) in the intracellular. L-Proline:NADP+ 5-oxidoreductase (EC 1.5.1.2), encoded by XCC2757 or XCC3835 or MetaCyc_GIXZ_2755_MONOMER.
- H(+) + H(+) + NADPH + 1-pyrroline-3-hydroxy-5-carboxylate <=> NADP(+) + trans-4-hydroxy-L-proline zwitterion in the intracellular. trans-4-Hydroxy-L-proline:NADP+ 5-oxidoreductase (EC 1.5.1.12, 1.5.1.2), encoded by XCC2757.
- H(+) + H(+) + NADH(2-) + 1-pyrroline-3-hydroxy-5-carboxylate <=> NAD(+) + trans-4-hydroxy-L-proline zwitterion in the intracellular. trans-4-Hydroxy-L-proline:NAD+ 5-oxidoreductase (EC 1.5.1.12, 1.5.1.2), encoded by XCC2757.
- H(+) + FADH2 + 1-pyrroline-3-hydroxy-5-carboxylate <=> trans-4-hydroxy-L-proline zwitterion + FAD in the intracellular. trans-4-Hydroxy-L-proline:(acceptor) oxidoreductase (EC 1.5.-.-, 1.5.1.12, 1.5.99.8), encoded by XCC2757.
- H(+) + H(+) + NADH(2-) + (S)-1-pyrroline-5-carboxylate <=> L-proline + NAD(+) in the intracellular. L-Proline:NAD+ 5-oxidoreductase (EC 1.5.1.2, 1.5.99.8), encoded by XCC2757 or XCC3835.
- 2 H2O + NAD(+) + 1-pyrroline-3-hydroxy-5-carboxylate <=> H(+) + NADH(2-) + 4-hydroxy-L-glutamate(1-) in the intracellular. L-1-Pyrroline-3-hydroxy-5-carboxylate:NAD+ oxidoreductase (EC 1.5.1.-, 1.5.1.12), encoded by XCC3835 or MetaCyc_GIXZ_3833_MONOMER.
- 2 H2O + NADP(+) + 1-pyrroline-3-hydroxy-5-carboxylate <=> H(+) + 4-hydroxy-L-glutamate(1-) + NADPH in the intracellular. L-1-Pyrroline-3-hydroxy-5-carboxylate:NADP+ oxidoreductase (EC 1.5.1.12), encoded by XCC3835.
- H2O + L-4-hydroxyglutamate semialdehyde + NAD(+) <=> 2 H(+) + NADH(2-) + 4-hydroxy-L-glutamate(1-) in the intracellular. L-erythro-4-Hydroxyglutamate:NAD+ oxidoreductase (EC 1.5.1.12, 1.5.99.8), encoded by XCC3835.
- H2O + 4-ammoniobutanal + NAD(+) <=> 2 H(+) + NADH(2-) + 4-aminobutanoate in the intracellular. 4-aminobutanal:NAD+ 1-oxidoreductase (EC 1.2.1.-, 1.2.1.19, 1.2.1.3), encoded by XCC0101 or XCC0809 or XCC1791.
- H2O + 4-ammoniobutanal + NADP(+) <=> 2 H(+) + 4-aminobutanoate + NADPH in the intracellular. 4-Aminobutyraldehyde:NAD+ oxidoreductase (EC 1.2.1.3), encoded by XCC0101 or XCC0809 or XCC1791.
- 2 H(+) + NADH(2-) + 4-acetamidobutanoate <=> 4-acetamidobutanal + H2O + NAD(+) in the intracellular. N4-Acetylaminobutanal:NAD+ oxidoreductase (EC 1.2.1.3), encoded by XCC0101 or XCC0809 or XCC1791 or MetaCyc_GIXZ_808_MONOMER or MetaCyc_GIXZ_1789_MONOMER.
- H(+) + NH4(+) + 4-acetamidobutanal + hydrogen peroxide <=> H(+) + N-acetylputrescinium + H2O + dioxygen in the intracellular. N-Acetylputrescine:oxygen oxidoreductase(deaminating)(flavin-containing) (EC 1.4.3.4), encoded by XCC3278.
- gamma-L-glutamylputrescinium(1+) + H2O + dioxygen <=> gamma-glutamyl-gamma-aminobutyraldehyde + NH4(+) + hydrogen peroxide in the intracellular. R07415 (EC 1.4.3.-), encoded by XCC2349.
- H2O + 4-guanidiniumylbutanamide(1+) <=> 4-guanidinobutanoic acid zwitterion + NH4(+) in the intracellular. 4-Guanidinobutanamide amidohydrolase (EC 3.5.1.4), encoded by XCC0924 or MetaCyc_GIXZ_2831_MONOMER or MetaCyc_GIXZ_292_MONOMER or MetaCyc_GIXZ_923_MONOMER.
- 2 H(+) + N-carbamoylputrescinium(1+) + H2O <=> putrescine + CO(2) + NH4(+) in the intracellular. N-Carbamoylputrescine amidohydrolase (EC 3.5.1.53), encoded by XCC2199.
- H(+) + S-adenosyl-L-methionine <=> CO(2) + S-adenosylmethioninaminium in the intracellular. S-adenosyl-L-methionine carboxy-lyase [(5-deoxy-5-adenosyl)(3-aminopropyl)methylsulfonium-forming] (EC 4.1.1.50), encoded by XCC0473 or MetaCyc_GIXZ_473_MONOMER.
- H(+) + spermidine(3+) + 5'-S-methyl-5'-thioadenosine <=> putrescine + S-adenosylmethioninaminium in the intracellular. S-adenosylmethioninamine:putrescine 3-aminopropyltransferase (EC 2.5.1.16), encoded by XCC3869 or MetaCyc_GIXZ_3867_MONOMER.
- H(+) + 5'-S-methyl-5'-thioadenosine + spermine(4+) <=> spermidine(3+) + S-adenosylmethioninaminium in the intracellular. S-adenosylmethioninamine:spermidine 3-aminopropyltransferase (EC 2.5.1.16, 2.5.1.22), encoded by XCC3869.
- putrescine + pyruvate <=> L-alanine zwitterion + 4-ammoniobutanal in the intracellular. putrescine:pyruvate aminotransferase (EC 2.6.1.-), encoded by XCC2345.
- H(+) + L-argininium(1+) <=> CO(2) + agmatinium(2+) in the intracellular. L-arginine carboxy-lyase (agmatine-forming) (EC 4.1.1.19), encoded by XCC3868 or MetaCyc_GIXZ_3866_MONOMER.
- 2 H(+) + N(2)-(3-carboxylatopropionyl)-L-arginine(1-) + 2 H2O <=> N(2)-succinyl-L-ornithinate(1-) + CO(2) + 2 NH4(+) in the intracellular. N2-succinyl-L-arginine iminohydrolase (decarboxylating) (EC 2.6.1.69, 3.5.3.23), no gene assigned.
- H(+) + creatinine + H2O <=> NH4(+) + N-methylhydantoin in the intracellular. Creatinine iminohydrolase (EC 3.5.4.1, 3.5.4.21), encoded by XCC3491.
- H2O + L-glutamine zwitterion <=> NH4(+) + L-glutamate in the intracellular. L-Glutamine amidohydrolase (EC 1.4.1.13, 1.4.7.1, 3.5.1.2, 3.5.1.38, 4.3.3.6, 6.3.5.4, 6.3.5.5), encoded by XCC0185 or XCC2346 or XCC2348 or MetaCyc_GIXZ_1387_MONOMER or MetaCyc_GIXZ_1430_MONOMER or MetaCyc_GIXZ_31_MONOMER or MetaCyc_GIXZ_32_MONOMER or MetaCyc_GIXZ_1839_MONOMER or MetaCyc_GIXZ_1841_MONOMER.
- H(+) + CoA + N-acetyl-L-glutamate(2-) <=> acetyl-CoA(4-) + L-glutamate in the intracellular. acetyl-CoA:L-glutamate N-acetyltransferase (EC 2.1.4.1, 2.3.1.1), encoded by MetaCyc_GIXZ_2242_MONOMER.
- succinate(2-) + L-glutamate <=> N-(3-carboxylatopropanoyl)-L-glutamate(3-) + H2O in the intracellular. N-succinyl-L-glutamate amidohydrolase (EC 3.5.1.96), no gene assigned.
- 2 H(+) + NADH(2-) + N-(3-carboxylatopropanoyl)-L-glutamate(3-) <=> N-succinyl-L-glutamic 5-semialdehyde(2-) + H2O + NAD(+) in the intracellular. N-succinyl-L-glutamate 5-semialdehyde:NAD+ oxidoreductase (EC 1.2.1.71), encoded by MetaCyc_GIXZ_808_MONOMER or MetaCyc_GIXZ_1789_MONOMER.
- L-ornithinium(1+) <=> L-proline + NH4(+) in the intracellular. L-ornithine ammonia-lyase (cyclizing; L-proline-forming) (EC 4.3.1.12), no gene assigned.
- H(+) + AH2 + (S)-1-pyrroline-5-carboxylate <=> L-proline + an oxidized electron acceptor in the intracellular. L-proline:(acceptor) oxidoreductase (EC 1.5.99.8), encoded by XCC3835 or XCC2757.
- H2O + a peptide <=> L-proline + a peptide in the intracellular. R00135 (EC 3.4.11.5), encoded by XCC0836 or XCC2817.
- D-proline zwitterion <=> L-proline in the intracellular. proline racemase (EC 5.1.1.4), encoded by XCC2415.
- H(+) + N-acetyl-L-citrullinate + phosphate <=> carbamoyl phosphate(2-) + N(2)-acetyl-L-ornithine zwitterion in the intracellular. carbamoyl-phosphate:N2-acetyl-L-ornithine carbamoyltransferase (EC 2.1.3.9), encoded by XCC2249 or MetaCyc_GIXZ_2247_MONOMER.
- H(+) + L-citrulline zwitterion + phosphate <=> L-ornithinium(1+) + carbamoyl phosphate(2-) in the intracellular. Carbamoyl-phosphate:L-ornithine carbamoyltransferase (EC 2.1.3.3), encoded by MetaCyc_GIXZ_2247_MONOMER.
- ATP + N-acetyl-L-glutamate(2-) <=> N-acetyl-L-gamma-glutamyl phosphate(3-) + ADP in the intracellular. ATP:N-acetyl-L-glutamate 5-phosphotransferase (EC 2.7.2.8), encoded by XCC2245 or MetaCyc_GIXZ_2243_MONOMER.
- pyruvate + glyoxylate <=> D-4-hydroxy-2-oxoglutarate in the intracellular. D-4-Hydroxy-2-oxoglutarate glyoxylate-lyase (EC 4.1.1.3, 4.1.2.14, 4.1.3.16), encoded by XCC2140.

Genes: XCC2247, MetaCyc_GIXZ_2245_MONOMER, XCC2242, MetaCyc_GIXZ_2240_MONOMER, XCC2365, XCC0031, XCC0032, XCC0185, XCC2346, XCC2348, MetaCyc_GIXZ_185_MONOMER, MetaCyc_GIXZ_2344_MONOMER, MetaCyc_GIXZ_2346_MONOMER, MetaCyc_GIXZ_3597_MONOMER, XCC3835, MetaCyc_GIXZ_3833_MONOMER, XCC3869, MetaCyc_GIXZ_3867_MONOMER, XCC0473, MetaCyc_GIXZ_473_MONOMER, XCC3926, MetaCyc_GIXZ_3924_MONOMER, XCC2245, MetaCyc_GIXZ_2243_MONOMER, XCC2243, MetaCyc_GIXZ_2241_MONOMER, XCC3282, MetaCyc_GIXZ_3280_MONOMER, XCC2246, MetaCyc_GIXZ_2244_MONOMER, XCC2757, MetaCyc_GIXZ_2755_MONOMER, XCC0836, XCC2817, XCC3429, XCC2415, XCC2140, XCC0924, MetaCyc_GIXZ_2831_MONOMER, MetaCyc_GIXZ_292_MONOMER, MetaCyc_GIXZ_923_MONOMER, XCC3868, MetaCyc_GIXZ_3866_MONOMER, XCC2199, XCC2239, MetaCyc_GIXZ_2237_MONOMER, XCC2238, MetaCyc_GIXZ_2236_MONOMER, XCC2349, XCC2345, XCC0101, XCC0809, XCC1791, XCC3278, MetaCyc_GIXZ_808_MONOMER, MetaCyc_GIXZ_1789_MONOMER, XCC3491, XCC2249, MetaCyc_GIXZ_2247_MONOMER, MetaCyc_GIXZ_1387_MONOMER, MetaCyc_GIXZ_1430_MONOMER, MetaCyc_GIXZ_31_MONOMER, MetaCyc_GIXZ_32_MONOMER, MetaCyc_GIXZ_1839_MONOMER, MetaCyc_GIXZ_1841_MONOMER, MetaCyc_GIXZ_2242_MONOMER